lipid IVA biosynthesis (P. gingivalis) in an organism or community that the file does not name
Subsystem of output_orthofinder_from_LF82 (PaulineGHG/aucomana), a genome-scale metabolic model of an organism or community that the file does not name. It holds 5 reactions and 4 genes.

1. UDP-3-O-[3-hydroxymyristoyl] glucosamine N-acyltransferase (RXN-22241)
   a (3R)-3-hydroxy-15-methylhexanoyl-[acp] + UDP-3-O-[(3R)-3-hydroxy-13-methyltetradecanoyl]-α-D-glucosamine → UDP-2-N-[(3R)-3-hydroxy-15-methylhexadecanoyl]-3-O-[(3R)-3-hydroxy-13-methyltetradecanoyl]-α-D-glucosamine + a soluble [acyl-carrier protein] + H+  (cytosol)
   Genes: EC042_0177

2. Lipid-A-disaccharide synthase (RXN-22237)
   lipid X (P. gingivalis) + UDP-2-N-[(3R)-3-hydroxy-15-methylhexadecanoyl]-3-O-[(3R)-3-hydroxy-13-methyltetradecanoyl]-α-D-glucosamine → lipid A disaccharide (P. gingivalis) + UDP + H+  (cytosol)
   Genes: EC042_0180

3. Tetraacyldisaccharide 4'-kinase (RXN-22238)
   lipid A disaccharide (P. gingivalis) + ATP → ADP + H+ + lipid IVA (P. gingivalis)  (cytosol)
   Genes: EC042_1005

4. UDP-3-O-[3-hydroxymyristoyl] glucosamine N-acyltransferase (RXN-22245)
   a (3R)-3-hydroxy-15-methylhexanoyl-[acp] + UDP-3-O-[(3R)-3-hydroxy-hexadecanoyl]-α-D-glucosamine → UDP-2-N-[(3R)-3-hydroxy-16-methylhexadecanoyl]-3-O-[(3R)-3-hydroxyhexadecanoyl]-α-D-glucosamine + a soluble [acyl-carrier protein] + H+  (cytosol)
   Genes: EC042_0177

5. UDP-2,3-diacylglucosamine hydrolase (RXN-22239)
   UDP-2-N-[(3R)-3-hydroxy-16-methylhexadecanoyl]-3-O-[(3R)-3-hydroxyhexadecanoyl]-α-D-glucosamine + H2O → lipid X (P. gingivalis) + UMP + 2 H+  (cytosol)
   Genes: EC042_0567